Cardiolipin Biosynthesis CL(i-12:0/i-12:0/i-17:0/i-20:0) (SMP0051274, PW052182)

Organism: Homo sapiens
Category: Metabolite Pathway / Disease

Summary
Cardiolipin (CL) is an important component of the inner mitochondrial membrane where it constitutes about 20% of the total lipid composition. It is essential for the optimal function of numerous enzymes that are involved in mitochondrial energy metabolism. (Wikipedia) Cardiolipin biosynthesis occurs mainly in the mitochondria, but there also exists an alternative synthesis route for CDP-diacylglycerol that takes place in the endoplasmic reticulum. This second route may supplement this pathway. All membrane-localized enzymes are coloured dark green in the image. First, dihydroxyacetone phosphate (or glycerone phosphate) from glycolysis is used by the cytosolic enzyme glycerol-3-phosphate dehydrogenase [NAD(+)] to synthesize sn-glycerol 3-phosphate. Second, the mitochondrial outer membrane enzyme glycerol-3-phosphate acyltransferase esterifies an acyl-group to the sn-1 position of sn-glycerol 3-phosphate to form 1-acyl-sn-glycerol 3-phosphate (lysophosphatidic acid or LPA). Third, the enzyme 1-acyl-sn-glycerol-3-phosphate acyltransferase converts LPA into phosphatidic acid (PA or 1,2-diacyl-sn-glycerol 3-phosphate) by esterifying an acyl-group to the sn-2 position of the glycerol backbone. PA is then transferred to the inner mitochondrial membrane to continue cardiolipin synthesis. Fourth, magnesium-dependent phosphatidate cytidylyltransferase catalyzes the conversion of PA into CDP-diacylglycerol. Fifth, CDP-diacylglycerol--glycerol-3-phosphate 3-phosphatidyltransferase synthesizes phosphatidylglycerophosphate (PGP). Sixth, phosphatidylglycerophosphatase and protein-tyrosine phosphatase dephosphorylates PGP to form phosphatidylglycerol (PG). Last, cardiolipin synthase catalyzes the synthesis of cardiolipin by transferring a phosphatidyl group from a second CDP-diacylglycerol to PG. It requires a divalent metal cation cofactor. Newly synthesized cardiolipins undergo remodeling, a process carried out by the enzyme tafazzin. A mutated tafazzin gene disrupts this post-synthetic remodeling and causes Barth syndrome (BTHS), an X-linked human disease (PMID: 16973164). BTHS patients seem to lack acyl specificity and consequently, many potential cardiolipin species can exist (PMID: 16226238).

Reactions
1. NADH + Dihydroxyacetone phosphate + Hydrogen Ion => NAD + Glycerol 3-phosphate; catalysed by Glycerol-3-phosphate dehydrogenase [NAD(+)], cytoplasmic (GPD1)
2. Isododecanoyl-CoA + Glycerol 3-phosphate => Coenzyme A + LPA(i-12:0/0:0); catalysed by Glycerol-3-phosphate acyltransferase 1, mitochondrial (GPAM)
3. LPA(i-12:0/0:0) + Isododecanoyl-CoA => Coenzyme A + PA(i-12:0/i-12:0); catalysed by 1-acyl-sn-glycerol-3-phosphate acyltransferase epsilon (AGPAT5)
4. PA(i-12:0/i-12:0) + Cytidine triphosphate => Pyrophosphate + CDP-DG(i-12:0/i-12:0); catalysed by Phosphatidate cytidylyltransferase 2 (CDS2); EC 2.7.7.41
5. CDP-DG(i-12:0/i-12:0) + Glycerol 3-phosphate => Cytidine monophosphate + PGP(i-12:0/i-12:0); catalysed by CDP-diacylglycerol--glycerol-3-phosphate 3-phosphatidyltransferase, mitochondrial (PGS1); EC 2.7.8.5
6. Water + PGP(i-12:0/i-12:0) => PG(i-12:0/i-12:0) + Phosphate; catalysed by Phosphatidylglycerophosphatase and protein-tyrosine phosphatase 1 (PTPMT1)
7. PG(i-12:0/i-12:0) + CDP-DG(i-17:0/i-20:0) => Cytidine monophosphate + CL(i-12:0/i-12:0/i-17:0/i-20:0); catalysed by Cardiolipin synthase (CRLS1)

Linked pathways
Glycolysis via Dihydroxyacetone phosphate

Proteins
Phosphatidate cytidylyltransferase 2 (CDS2, O95674); Cardiolipin synthase (CRLS1, Q9UJA2); CDP-diacylglycerol--glycerol-3-phosphate 3-phosphatidyltransferase, mitochondrial (PGS1, Q32NB8); Glycerol-3-phosphate acyltransferase 1, mitochondrial (GPAM, Q9HCL2); Glycerol-3-phosphate dehydrogenase [NAD(+)], cytoplasmic (GPD1, P21695); Phosphatidylglycerophosphatase and protein-tyrosine phosphatase 1 (PTPMT1, Q8WUK0); 1-acyl-sn-glycerol-3-phosphate acyltransferase epsilon (AGPAT5, Q9NUQ2)

Metabolites
CDP-DG(i-12:0/i-12:0); CDP-DG(i-17:0/i-20:0); CL(i-12:0/i-12:0/i-17:0/i-20:0); Coenzyme A; Cytidine monophosphate; Cytidine triphosphate; Dihydroxyacetone phosphate; Glycerol 3-phosphate; Hydrogen Ion; Isododecanoyl-CoA; LPA(i-12:0/0:0); NAD; NADH; PA(i-12:0/i-12:0); PG(i-12:0/i-12:0); PGP(i-12:0/i-12:0); Phosphate; Pyrophosphate; Water

References
PMID 16678169, PMID 21173190, PMID 22409430, PMID 18238778, PMID 16460752, PMID 24549054, PMID 7772607, PMID 14702039, PMID 17974005